# Metabolic pathways - Fusarium keratoplasticum (part 4 of 11)
KEGG pathway fkr01100
Organism: Fusarium keratoplasticum (Eukaryotes > Fungi > Ascomycetes > Sordariomycetes)
Derived from the reference map by orthology, which does not show that the pathway is active here.

Neurosporaxanthin biosynthesis, fungi, lycopene => neurosporaxanthin (module M01042, complete in this genome):
(3) Torulene <=> 4'-Apo-beta,psi-caroten-4'-al. Torulene + Oxygen <=> 4'-Apo-beta,psi-caroten-4'-al + 3-Methyl-2-butenal (R09782, EC 1.13.11.59). Catalysed by torulene dioxygenase: NCS57_00898300, NCS57_00927700.
(4) 4'-Apo-beta,psi-caroten-4'-al <=> Neurosporaxanthin. 4'-Apo-beta,psi-caroten-4'-al + NAD+ + H2O <=> Neurosporaxanthin + NADH + H+ (R09783, EC 1.2.1.82). Catalysed by beta-apo-4'-carotenal oxygenase: NCS57_00734000.

Serine biosynthesis, glycerate-3P => serine (module M00020, complete in this genome):
(1) 3-Phospho-D-glycerate <=> 3-Phosphonooxypyruvate. 3-Phospho-D-glycerate + NAD+ <=> 3-Phosphonooxypyruvate + NADH + H+ (R01513, EC 1.1.1.95). Catalysed by D-3-phosphoglycerate dehydrogenase / 2-oxoglutarate reductase: NCS57_00288500, NCS57_01111500.
(2) 3-Phosphonooxypyruvate <=> O-Phospho-L-serine. O-Phospho-L-serine + 2-Oxoglutarate <=> 3-Phosphonooxypyruvate + L-Glutamate (R04173, EC 2.6.1.52). Catalysed by phosphoserine aminotransferase: NCS57_01161300.
(3) O-Phospho-L-serine <=> L-Serine. O-Phospho-L-serine + H2O <=> L-Serine + Orthophosphate (R00582, EC 3.1.3.3). Catalysed by phosphoserine phosphatase: NCS57_00420100.

Phenylalanine biosynthesis, chorismate => phenylpyruvate => phenylalanine (module M00024, complete in this genome):
(1) Chorismate <=> Prephenate (R01715, EC 5.4.99.5). Catalysed by chorismate mutase: NCS57_00272400.
(2) Prephenate <=> Phenylpyruvate. Prephenate <=> Phenylpyruvate + H2O + CO2 (R01373, EC 4.2.1.51). Catalysed by prephenate dehydratase: NCS57_01036500.
(3) Phenylpyruvate <=> L-Phenylalanine. L-Phenylalanine + 2-Oxoglutarate <=> Phenylpyruvate + L-Glutamate (R00694, EC 2.6.1.1, 2.6.1.5, 2.6.1.57, 2.6.1.9). Catalysed by histidinol-phosphate aminotransferase: NCS57_00277400; aromatic amino acid aminotransferase I / 2-aminoadipate transaminase: NCS57_00055100, NCS57_00461400, NCS57_01226300, NCS57_01313200; aspartate aminotransferase, cytoplasmic: NCS57_00253300, NCS57_00984200, NCS57_01338200; aspartate aminotransferase, mitochondrial: NCS57_00709300.

C10-C20 isoprenoid biosynthesis, non-plant eukaryotes (module M00367, complete in this genome):
(1) Dimethylallyl diphosphate + Isopentenyl diphosphate <=> Geranyl diphosphate. Dimethylallyl diphosphate + Isopentenyl diphosphate <=> Diphosphate + Geranyl diphosphate (R01658, EC 2.5.1.1). Catalysed by farnesyl diphosphate synthase: NCS57_01139800; geranylgeranyl diphosphate synthase, type III: NCS57_00750400.
(2) Geranyl diphosphate + Isopentenyl diphosphate <=> trans,trans-Farnesyl diphosphate. Geranyl diphosphate + Isopentenyl diphosphate <=> Diphosphate + trans,trans-Farnesyl diphosphate (R02003, EC 2.5.1.10). Catalysed by farnesyl diphosphate synthase: NCS57_01139800; geranylgeranyl diphosphate synthase, type III: NCS57_00750400.
(3) trans,trans-Farnesyl diphosphate + Isopentenyl diphosphate <=> Geranylgeranyl diphosphate. trans,trans-Farnesyl diphosphate + Isopentenyl diphosphate <=> Diphosphate + Geranylgeranyl diphosphate (R02061, EC 2.5.1.29). Catalysed by geranylgeranyl diphosphate synthase, type III: NCS57_00750400.

Proline biosynthesis, glutamate => proline (module M00015, complete in this genome):
(1) L-Glutamate <=> L-Glutamyl 5-phosphate. ATP + L-Glutamate <=> ADP + L-Glutamyl 5-phosphate (R00239, EC 2.7.2.11). Catalysed by glutamate 5-kinase: NCS57_00610600.
(2) L-Glutamyl 5-phosphate <=> L-Glutamate 5-semialdehyde. L-Glutamate 5-semialdehyde + Orthophosphate + NADP+ <=> L-Glutamyl 5-phosphate + NADPH + H+ (R03313, EC 1.2.1.41). Catalysed by glutamate-5-semialdehyde dehydrogenase: NCS57_00748300.
(3) L-Glutamate 5-semialdehyde <=> (S)-1-Pyrroline-5-carboxylate. L-Glutamate 5-semialdehyde <=> (S)-1-Pyrroline-5-carboxylate + H2O (R03314). Non-enzymatic.
(4) (S)-1-Pyrroline-5-carboxylate <=> L-Proline. Reaction R01251 (NCS57_00332500, NCS57_00625300, NCS57_00806300, NCS57_00952700, NCS57_01253700, NCS57_01319700), as in step 3 of module M00972.

Acylglycerol degradation (module M00098, complete in this genome):
(1) Triacylglycerol <=> 1,2-Diacyl-sn-glycerol. Triacylglycerol + H2O <=> 1,2-Diacyl-sn-glycerol + Fatty acid (R02250, EC 3.1.1.3). Catalysed by TAG lipase / steryl ester hydrolase / phospholipase A2 / LPA acyltransferase: NCS57_01101100; TAG lipase / lysophosphatidylethanolamine acyltransferase: NCS57_00097400; lipase ATG15: NCS57_00887700.
(2) 1,2-Diacyl-sn-glycerol <=> 1-Acylglycerol. 1,2-Diacyl-sn-glycerol + H2O <=> 1-Acylglycerol + Fatty acid (R02687, EC 3.1.1.3). Catalysed by TAG lipase / steryl ester hydrolase / phospholipase A2 / LPA acyltransferase: NCS57_01101100; TAG lipase / lysophosphatidylethanolamine acyltransferase: NCS57_00097400; lipase ATG15: NCS57_00887700.
(3) 1-Acylglycerol <=> Glycerol. 1-Acylglycerol + H2O <=> Glycerol + Fatty acid (R01351, EC 3.1.1.23). Catalysed by acylglycerol lipase: NCS57_00863500, NCS57_01247900.

UDP-Glc biosynthesis, Glc => UDP-Glc (module M00549, complete in this genome):
(1) alpha-D-Glucose <=> alpha-D-Glucose 6-phosphate. Reaction R01786 (NCS57_00099100, NCS57_00393900, NCS57_00399900), as in step 1 of module M00001.
(2) alpha-D-Glucose 6-phosphate <=> D-Glucose 1-phosphate. D-Glucose 1-phosphate <=> alpha-D-Glucose 6-phosphate (R00959, EC 5.4.2.2). Catalysed by phosphoglucomutase: NCS57_00110700.
(3) D-Glucose 1-phosphate <=> UDP-glucose. UTP + D-Glucose 1-phosphate <=> Diphosphate + UDP-glucose (R00289, EC 2.7.7.9). Catalysed by UTP--glucose-1-phosphate uridylyltransferase: NCS57_00097000.

Pectin degradation (module M00081, complete in this genome):
(1) Pectin <=> Pectate. Pectin + n H2O <=> n Methanol + Pectate (R02362, EC 3.1.1.11). Catalysed by pectinesterase: NCS57_00917100, NCS57_01318000.
(2) Pectate <=> Digalacturonate. Pectate + H2O <=> Digalacturonate + Pectate (R02360, EC 3.2.1.15). Catalysed by polygalacturonase: NCS57_00671500, NCS57_01428300.
(3) Digalacturonate <=> D-Galacturonate. Digalacturonate + H2O <=> 2 D-Galacturonate (R07413, EC 3.2.1.67). Catalysed by galacturan 1,4-alpha-galacturonidase: NCS57_00917200, NCS57_01103500, NCS57_01310700, NCS57_01373000.

Phosphatidylcholine (PC) biosynthesis, PE => PC (module M00091, complete in this genome):
(1) Phosphatidylethanolamine <=> Phosphatidyl-N-methylethanolamine. S-Adenosyl-L-methionine + Phosphatidylethanolamine <=> S-Adenosyl-L-homocysteine + Phosphatidyl-N-methylethanolamine (R02056, EC 2.1.1.17). Catalysed by phosphatidylethanolamine/phosphatidyl-N-methylethanolamine N-methyltransferase: NCS57_00395600; phosphatidylethanolamine N-methyltransferase: NCS57_00248700.
(2) Phosphatidyl-N-methylethanolamine <=> Phosphatidyl-N-dimethylethanolamine. S-Adenosyl-L-methionine + Phosphatidyl-N-methylethanolamine <=> S-Adenosyl-L-homocysteine + Phosphatidyl-N-dimethylethanolamine (R03424, EC 2.1.1.71). Catalysed by phosphatidylethanolamine/phosphatidyl-N-methylethanolamine N-methyltransferase: NCS57_00395600.
(3) Phosphatidyl-N-dimethylethanolamine <=> Phosphatidylcholine. S-Adenosyl-L-methionine + Phosphatidyl-N-dimethylethanolamine <=> S-Adenosyl-L-homocysteine + Phosphatidylcholine (R01320, EC 2.1.1.71). Catalysed by phosphatidylethanolamine/phosphatidyl-N-methylethanolamine N-methyltransferase: NCS57_00395600.

Phosphatidylethanolamine (PE) biosynthesis, ethanolamine => PE (module M00092, complete in this genome):
(1) Ethanolamine <=> Ethanolamine phosphate. ATP + Ethanolamine <=> ADP + Ethanolamine phosphate (R01468, EC 2.7.1.82). Catalysed by ethanolamine kinase: NCS57_00052800.
(2) Ethanolamine phosphate <=> CDP-ethanolamine. CTP + Ethanolamine phosphate <=> Diphosphate + CDP-ethanolamine (R02038, EC 2.7.7.14). Catalysed by ethanolamine-phosphate cytidylyltransferase: NCS57_01078000.
(3) CDP-ethanolamine <=> Phosphatidylethanolamine. CDP-ethanolamine + 1,2-Diacyl-sn-glycerol <=> CMP + Phosphatidylethanolamine (R02057, EC 2.7.8.1). Catalysed by ethanolaminephosphotransferase: NCS57_00166300, NCS57_00413200.

Phosphatidylethanolamine (PE) biosynthesis, PA => PS => PE (module M00093, complete in this genome):
(1) Phosphatidate <=> CDP-diacylglycerol. CTP + Phosphatidate <=> Diphosphate + CDP-diacylglycerol (R01799, EC 2.7.7.41). Catalysed by phosphatidate cytidylyltransferase: NCS57_00841700.
(2) CDP-diacylglycerol <=> Phosphatidylserine. CDP-diacylglycerol + L-Serine <=> CMP + Phosphatidylserine (R01800, EC 2.7.8.8). Catalysed by CDP-diacylglycerol---serine O-phosphatidyltransferase: NCS57_00553000.
(3) Phosphatidylserine <=> Phosphatidylethanolamine. Phosphatidylserine <=> Phosphatidylethanolamine + CO2 (R02055, EC 4.1.1.65). Catalysed by phosphatidylserine decarboxylase: NCS57_00200300, NCS57_00719300, NCS57_01200100, NCS57_01249700, NCS57_01258600.

Arginine biosynthesis, ornithine => arginine (module M00844, complete in this genome):
(1) Carbamoyl phosphate + L-Ornithine <=> L-Citrulline. Carbamoyl phosphate + L-Ornithine <=> Orthophosphate + L-Citrulline (R01398, EC 2.1.3.3). Catalysed by ornithine carbamoyltransferase: NCS57_00562500.
(2) L-Citrulline + L-Aspartate <=> N-(L-Arginino)succinate. ATP + L-Citrulline + L-Aspartate <=> AMP + Diphosphate + N-(L-Arginino)succinate (R01954, EC 6.3.4.5). Catalysed by argininosuccinate synthase: NCS57_00061200.
(3) N-(L-Arginino)succinate <=> L-Arginine + Fumarate. N-(L-Arginino)succinate <=> Fumarate + L-Arginine (R01086, EC 4.3.2.1). Catalysed by argininosuccinate lyase: NCS57_00708000.

Glycogen biosynthesis, glucose-1P => glycogen/starch (module M00854, complete in this genome):
(1) D-Glucose 1-phosphate <=> UDP-glucose. Reaction R00289 (NCS57_00097000), as in step 3 of module M00549.
(2) UDP-glucose <=> Amylose. UDP-glucose + Amylose <=> UDP + Amylose (R00292, EC 2.4.1.11). Catalysed by glycogen synthase: NCS57_01135600; glycogenin: NCS57_01248100.
(3) From the substrate of step 1: D-Glucose 1-phosphate <=> ADP-glucose. Reaction R00948. No gene is listed for this step.
(4) ADP-glucose <=> Amylose. Reaction R02421. No gene is listed for this step.
(5) Amylose <=> Starch (R02110, EC 2.4.1.18). Catalysed by 1,4-alpha-glucan branching enzyme: NCS57_01051200.

Ergothioneine biosynthesis, fungi, histidine => ergothioneine (module M01061, complete in this genome):
(1) L-Histidine <=> Hercynine. L-Histidine + 3 S-Adenosyl-L-methionine + H+ <=> Hercynine + 3 S-Adenosyl-L-homocysteine (R01169, EC 2.1.1.44). Catalysed by L-histidine Nalpha-methyltransferase / hercynylcysteine S-oxide synthase: NCS57_01018600, NCS57_01307200.
(2) Hercynine <=> S-(Hercyn-2-yl)-L-cysteine S-oxide. Hercynine + L-Cysteine + Oxygen <=> S-(Hercyn-2-yl)-L-cysteine S-oxide + H2O (R11014, EC 1.21.3.10). Catalysed by L-histidine Nalpha-methyltransferase / hercynylcysteine S-oxide synthase: NCS57_01018600, NCS57_01307200.
(3) S-(Hercyn-2-yl)-L-cysteine S-oxide <=> Ergothioneine. S-(Hercyn-2-yl)-L-cysteine S-oxide + Reduced acceptor <=> Ergothioneine + Pyruvate + Ammonia + Acceptor (R11023, EC 4.4.1.36). Catalysed by hercynylcysteine S-oxide lyase: NCS57_00175200, NCS57_00853900.

GDP-Man biosynthesis, Man => GDP-Man (module M01015, complete in this genome):
(1) D-Mannose <=> D-Mannose 6-phosphate. ATP + D-Mannose <=> ADP + D-Mannose 6-phosphate (R01326, EC 2.7.1.1). Catalysed by hexokinase: NCS57_00099100, NCS57_00393900, NCS57_00399900.
(2) D-Mannose 6-phosphate <=> D-Mannose 1-phosphate (R01818, EC 5.4.2.8). Catalysed by phosphomannomutase: NCS57_00593700.
(3) D-Mannose 1-phosphate <=> GDP-mannose. GTP + D-Mannose 1-phosphate <=> Diphosphate + GDP-mannose (R00885, EC 2.7.7.13). Catalysed by mannose-1-phosphate guanylyltransferase: NCS57_00309400, NCS57_00399800.

Polyamine biosynthesis, arginine => ornithine => putrescine (module M00134, complete in this genome):
(1) L-Arginine <=> L-Ornithine. L-Arginine + H2O <=> L-Ornithine + Urea (R00551, EC 3.5.3.1). Catalysed by arginase: NCS57_00028200, NCS57_00681300, NCS57_00908600, NCS57_01003300.
(2) L-Ornithine <=> Putrescine. L-Ornithine <=> Putrescine + CO2 (R00670, EC 4.1.1.17). Catalysed by ornithine decarboxylase: NCS57_01168000.

Glutathione biosynthesis, glutamate => glutathione (module M00118, complete in this genome):
(1) L-Glutamate <=> gamma-L-Glutamyl-L-cysteine. ATP + L-Glutamate + L-Cysteine <=> ADP + Orthophosphate + gamma-L-Glutamyl-L-cysteine (R00894, EC 6.3.2.2). Catalysed by glutamate---cysteine ligase catalytic subunit: NCS57_00722300; glutamate---cysteine ligase regulatory subunit: NCS57_00725700.
(2) gamma-L-Glutamyl-L-cysteine <=> Glutathione. ATP + gamma-L-Glutamyl-L-cysteine + Glycine <=> ADP + Orthophosphate + Glutathione (R00497, EC 6.3.2.3). Catalysed by glutathione synthase: NCS57_00624000.

Sphingosine degradation (module M00100, complete in this genome):
(1) Sphingosine <=> Sphingosine 1-phosphate. Sphingosine + ATP <=> Sphingosine 1-phosphate + ADP (R01926, EC 2.7.1.91). Catalysed by sphingosine kinase: NCS57_00834000.
(2) Sphingosine 1-phosphate <=> Ethanolamine phosphate. Sphingosine 1-phosphate <=> Ethanolamine phosphate + Hexadecenal (R06516, EC 4.1.2.27). Catalysed by sphinganine-1-phosphate aldolase: NCS57_01063900.

Glycogen degradation, glycogen => glucose-6P (module M00855, complete in this genome):
(1) Starch <=> D-Glucose 1-phosphate. Starch + Orthophosphate <=> Amylose + D-Glucose 1-phosphate (R02111, EC 2.4.1.1). Catalysed by glycogen phosphorylase: NCS57_00273700; glycogen debranching enzyme: NCS57_00222000.
(2) D-Glucose 1-phosphate <=> D-Glucose 6-phosphate (R08639, EC 5.4.2.2). Catalysed by phosphoglucomutase: NCS57_00110700.

Lipoic acid biosynthesis, eukaryotes, octanoyl-ACP => dihydrolipoyl-H (module M00882, complete in this genome):
(1) Octanoyl-[acp] <=> [Glycine cleavage system H]-N6-octanoyl-L-lysine. Octanoyl-[acp] + Glycine cleavage system H <=> [Glycine cleavage system H]-N6-octanoyl-L-lysine + Acyl-carrier protein (R12428, EC 2.3.1.181). Catalysed by lipoyl(octanoyl) transferase 2: NCS57_00421700.
(2) [Glycine cleavage system H]-N6-octanoyl-L-lysine <=> Dihydrolipoylprotein. [Glycine cleavage system H]-N6-octanoyl-L-lysine + [Fe-S] cluster scaffold protein carrying a [4Fe-4S]2+ cluster + 2 S-Adenosyl-L-methionine + 2 Reduced [2Fe-2S] ferredoxin + 8 H+ <=> Dihydrolipoylprotein + [Fe-S] cluster scaffold protein + 2 Hydrogen sulfide + 4 Fe2+ + 2 L-Methionine + 2 5'-Deoxyadenosine + 2 Oxidized [2Fe-2S] ferredoxin (R12424, EC 2.8.1.8). Catalysed by lipoyl synthase: NCS57_00285100.

Ferricrocin biosynthesis, ornithine => ferricrocin (module M01070, complete in this genome):
(1) L-Ornithine <=> N5-Hydroxy-L-ornithine. L-Ornithine + NADPH + H+ + Oxygen <=> N5-Hydroxy-L-ornithine + NADP+ + H2O (R10789, EC 1.14.13.195, 1.14.13.196). Catalysed by L-ornithine N5-monooxygenase: NCS57_00306800.
(2) N5-Hydroxy-L-ornithine <=> N5-Acetyl-N5-hydroxy-L-ornithine. N5-Hydroxy-L-ornithine + Acetyl-CoA <=> N5-Acetyl-N5-hydroxy-L-ornithine + CoA (R13749, EC 2.3.1.-). Catalysed by N5-hydroxyornithine acetyltransferase: NCS57_01228000.
(3) N5-Acetyl-N5-hydroxy-L-ornithine <=> Ferricrocin. 3 N5-Acetyl-N5-hydroxy-L-ornithine + 2 Glycine + L-Serine <=> Ferricrocin (R13750). Catalysed by ferricrocin synthase: NCS57_00306700, NCS57_01350900.

Cholesterol biosynthesis, FPP => cholesterol (module M00101, partly present):
(1) trans,trans-Farnesyl diphosphate <=> Presqualene diphosphate. Reaction R00702 (NCS57_00163400), as in step 1 of module M00102.
(2) Presqualene diphosphate <=> Squalene. Reaction R02872 (NCS57_00163400), as in step 2 of module M00102.
(3) Squalene <=> (S)-2,3-Epoxysqualene. Reaction R02874 (NCS57_00236200), as in step 3 of module M00102.
(4) (S)-2,3-Epoxysqualene <=> Lanosterol. Reaction R03199 (NCS57_01162100, NCS57_01400300), as in step 4 of module M00102.
(5) Lanosterol <=> 4,4-Dimethyl-5alpha-cholesta-8,14,24-trien-3beta-ol. Reaction R05640 (NCS57_00083700), as in step 5 of module M00102.
(6) 4,4-Dimethyl-5alpha-cholesta-8,14,24-trien-3beta-ol <=> 14-Demethyllanosterol. Reaction R05639 (NCS57_00644700, NCS57_00908200), as in step 6 of module M00102.
(7) 14-Demethyllanosterol <=> 4alpha-Methylzymosterol-4-carboxylate. Reaction R07509 (NCS57_00265500), as in step 7 of module M00102.
(8) 4alpha-Methylzymosterol-4-carboxylate <=> 3-Keto-4-methylzymosterol. Reaction R07494 (NCS57_00063500, NCS57_00535300), as in step 8 of module M00102.
(9) 3-Keto-4-methylzymosterol <=> 4alpha-Methylzymosterol. Reaction R07495 (NCS57_00289300), as in step 9 of module M00102.
(10) 4alpha-Methylzymosterol <=> 4alpha-Carboxy-5alpha-cholesta-8,24-dien-3beta-ol. Reaction R12403 (NCS57_00265500), as in step 10 of module M00102.
(11) 4alpha-Carboxy-5alpha-cholesta-8,24-dien-3beta-ol <=> Zymosterone. Reaction R12404 (NCS57_00063500, NCS57_00535300), as in step 11 of module M00102.
(12) Zymosterone <=> Zymosterol. Reaction R12405 (NCS57_00289300), as in step 12 of module M00102.
(13) Zymosterol <=> 5alpha-Cholest-8-en-3beta-ol. Reaction R07498. No gene is listed for this step.
(14) 5alpha-Cholest-8-en-3beta-ol <=> Lathosterol. Lathosterol <=> 5alpha-Cholest-8-en-3beta-ol (R03353, EC 5.3.3.5). Catalysed by cholestenol Delta-isomerase: NCS57_00685700, NCS57_01036100.
(15) Lathosterol <=> 7-Dehydrocholesterol. Lathosterol + 2 Ferrocytochrome b5 + Oxygen + 2 H+ <=> 7-Dehydrocholesterol + 2 Ferricytochrome b5 + 2 H2O (R07215, EC 1.14.19.20). Catalysed by Delta7-sterol 5-desaturase: NCS57_00889300, NCS57_01005700.
(16) 7-Dehydrocholesterol <=> Cholesterol. Cholesterol + NAD+ <=> 7-Dehydrocholesterol + NADH + H+ (R01451, EC 1.3.1.21). Catalysed by 7-dehydrocholesterol reductase: NCS57_00792700. Alternatively: Cholesterol + NADP+ <=> 7-Dehydrocholesterol + NADPH + H+ (R01456, EC 1.3.1.21). Catalysed by 7-dehydrocholesterol reductase: NCS57_00792700.

N-glycan precursor biosynthesis (module M00055, partly present):
(1) Dolichyl phosphate <=> N-Acetyl-D-glucosaminyldiphosphodolichol. UDP-N-acetyl-alpha-D-glucosamine + Dolichyl phosphate <=> UMP + N-Acetyl-D-glucosaminyldiphosphodolichol (R05969, EC 2.7.8.15). Catalysed by UDP-N-acetylglucosamine--dolichyl-phosphate N-acetylglucosaminephosphotransferase: NCS57_00270500.
(2) N-Acetyl-D-glucosaminyldiphosphodolichol <=> N,N'-Chitobiosyldiphosphodolichol. UDP-N-acetyl-D-glucosamine + N-Acetyl-D-glucosaminyldiphosphodolichol <=> UDP + N,N'-Chitobiosyldiphosphodolichol (R05970, EC 2.4.1.141). Catalysed by beta-1,4-N-acetylglucosaminyltransferase: NCS57_00733700; beta-1,4-N-acetylglucosaminyltransferase: NCS57_00016500.
(3) N,N'-Chitobiosyldiphosphodolichol <=> (GlcNAc)2 (Man)1 (PP-Dol)1. Reaction R05972. No gene is listed for this step.
(4) (GlcNAc)2 (Man)1 (PP-Dol)1 <=> (GlcNAc)2 (Man)2 (PP-Dol)1. GDP-D-mannose + G00003 <=> GDP + G00004 (R05973, EC 2.4.1.132). Catalysed by alpha-1,3/alpha-1,6-mannosyltransferase: NCS57_00015800.
(5) (GlcNAc)2 (Man)2 (PP-Dol)1 <=> (GlcNAc)2 (Man)3 (PP-Dol)1. GDP-D-mannose + G00004 <=> GDP + G00005 (R06238, EC 2.4.1.257). Catalysed by alpha-1,3/alpha-1,6-mannosyltransferase: NCS57_00015800.
(6) (GlcNAc)2 (Man)3 (PP-Dol)1 <=> (GlcNAc)2 (Man)4 (PP-Dol)1. G00005 + GDP-D-mannose <=> G10526 + GDP (R06127, EC 2.4.1.131). Catalysed by alpha-1,2-mannosyltransferase: NCS57_00694500.
(7) (GlcNAc)2 (Man)4 (PP-Dol)1 <=> (GlcNAc)2 (Man)5 (PP-Dol)1. G10526 + GDP-D-mannose <=> G00006 + GDP (R06128, EC 2.4.1.131). Catalysed by alpha-1,2-mannosyltransferase: NCS57_00694500.
(8) (GlcNAc)2 (Man)5 (PP-Dol)1 <=> (GlcNAc)2 (Man)6 (PP-Dol)1. Dolichyl phosphate D-mannose + G00006 <=> Dolichyl phosphate + G10595 (R06258, EC 2.4.1.258). Catalysed by alpha-1,3-mannosyltransferase: NCS57_00226800.
(9) (GlcNAc)2 (Man)6 (PP-Dol)1 <=> (GlcNAc)2 (Man)7 (PP-Dol)1. Dolichyl phosphate D-mannose + G10595 <=> Dolichyl phosphate + G10596 (R06259, EC 2.4.1.259). Catalysed by alpha-1,2-mannosyltransferase: NCS57_00232100.
(10) (GlcNAc)2 (Man)7 (PP-Dol)1 <=> (GlcNAc)2 (Man)8 (PP-Dol)1. Dolichyl phosphate D-mannose + G10596 <=> Dolichyl phosphate + G10597 (R06260, EC 2.4.1.260). Catalysed by alpha-1,6-mannosyltransferase: NCS57_00060200.
(11) (GlcNAc)2 (Man)8 (PP-Dol)1 <=> (GlcNAc)2 (Man)9 (PP-Dol)1. Dolichyl phosphate D-mannose + G10597 <=> Dolichyl phosphate + G00007 (R06261, EC 2.4.1.261). Catalysed by alpha-1,2-mannosyltransferase: NCS57_00232100.
(12) From the substrate of step 1: Dolichyl phosphate <=> Dolichyl beta-D-glucosyl phosphate. UDP-glucose + Dolichyl phosphate <=> UDP + Dolichyl beta-D-glucosyl phosphate (R01005, EC 2.4.1.117). Catalysed by dolichyl-phosphate beta-glucosyltransferase: NCS57_00236300.
(13) Dolichyl beta-D-glucosyl phosphate + (GlcNAc)2 (Man)9 (PP-Dol)1 <=> (Glc)1 (GlcNAc)2 (Man)9 (PP-Dol)1. Dolichyl D-glucosyl phosphate + G00007 <=> Dolichyl phosphate + G10598 (R06262, EC 2.4.1.267). Catalysed by alpha-1,3-glucosyltransferase: NCS57_01023000.
(14) (Glc)1 (GlcNAc)2 (Man)9 (PP-Dol)1 <=> (Glc)2 (GlcNAc)2 (Man)9 (PP-Dol)1. Dolichyl D-glucosyl phosphate + G10598 <=> Dolichyl phosphate + G10599 (R06263, EC 2.4.1.265). Catalysed by alpha-1,3-glucosyltransferase: NCS57_00886800.
(15) (Glc)2 (GlcNAc)2 (Man)9 (PP-Dol)1 <=> (Glc)3 (GlcNAc)2 (Man)9 (PP-Dol)1. Dolichyl D-glucosyl phosphate + G10599 <=> Dolichyl phosphate + G00008 (R06264, EC 2.4.1.256). Catalysed by alpha-1,2-glucosyltransferase: NCS57_00225300.

Reductive pentose phosphate cycle (Calvin cycle) (module M00165, partly present):
(1) CO2 + D-Ribulose 1,5-bisphosphate <=> 3-Phospho-D-glycerate. Reaction R00024. No gene is listed for this step.
(2) 3-Phospho-D-glycerate <=> 3-Phospho-D-glyceroyl phosphate. Reaction R01512 (NCS57_00816700), as in step 7 of module M00001.
(3) 3-Phospho-D-glyceroyl phosphate <=> D-Glyceraldehyde 3-phosphate. Reaction R01061 (NCS57_00565100), as in step 6 of module M00001.
(4) D-Glyceraldehyde 3-phosphate <=> Glycerone phosphate. Reaction R01015 (NCS57_00216300, NCS57_00632500), as in step 5 of module M00001.
(5) D-Glyceraldehyde 3-phosphate + Glycerone phosphate <=> D-Fructose 1,6-bisphosphate. Reaction R01068 (NCS57_00469900, NCS57_00833500, NCS57_01204500, NCS57_01258200, NCS57_01390900), as in step 4 of module M00001.
(6) D-Fructose 1,6-bisphosphate <=> D-Fructose 6-phosphate. Reaction R00762 (NCS57_00297800), as in step 8 of module M00003.
(7) D-Fructose 6-phosphate + D-Glyceraldehyde 3-phosphate <=> D-Erythrose 4-phosphate + D-Xylulose 5-phosphate. Reaction R01067 (NCS57_00547800, NCS57_00721500), as in step 8 of module M00004.
(8) D-Erythrose 4-phosphate + Glycerone phosphate <=> Sedoheptulose 1,7-bisphosphate. Sedoheptulose 1,7-bisphosphate <=> Glycerone phosphate + D-Erythrose 4-phosphate (R01829, EC 4.1.2.13). Catalysed by fructose-bisphosphate aldolase, class II: NCS57_00469900, NCS57_00833500, NCS57_01204500, NCS57_01258200, NCS57_01390900.
(9) From the product of step 7: D-Erythrose 4-phosphate + D-Fructose 6-phosphate <=> Sedoheptulose 7-phosphate + D-Glyceraldehyde 3-phosphate. Reaction R08575 (NCS57_00415000), as in step 7 of module M00004.
(10) From the product of step 8: Sedoheptulose 1,7-bisphosphate <=> Sedoheptulose 7-phosphate. Sedoheptulose 1,7-bisphosphate + H2O <=> Sedoheptulose 7-phosphate + Orthophosphate (R01845, EC 3.1.3.37). Catalysed by sedoheptulose-bisphosphatase: NCS57_01318500.
(11) Sedoheptulose 7-phosphate + D-Glyceraldehyde 3-phosphate <=> D-Ribose 5-phosphate + D-Xylulose 5-phosphate. Reaction R01641 (NCS57_00547800, NCS57_00721500), as in step 6 of module M00004.
(12) D-Ribose 5-phosphate <=> D-Ribulose 5-phosphate. Reaction R01056 (NCS57_00906000), as in step 5 of module M00004.
(13) From the product of step 11: D-Xylulose 5-phosphate <=> D-Ribulose 5-phosphate. Reaction R01529 (NCS57_00090300), as in step 4 of module M00004.
(14) D-Ribulose 5-phosphate <=> D-Ribulose 1,5-bisphosphate. Reaction R01523. No gene is listed for this step.

GPI-anchor biosynthesis, core oligosaccharide (module M00065, partly present):
(1) 1-Phosphatidyl-D-myo-inositol <=> (GlcNAc)1 (Ino-P)1. UDP-N-acetyl-D-glucosamine + 1-Phosphatidyl-D-myo-inositol <=> UDP + G00143 (R05916, EC 2.4.1.198). Catalysed by phosphatidylinositol N-acetylglucosaminyltransferase subunit A: NCS57_00128600; phosphatidylinositol N-acetylglucosaminyltransferase subunit H: NCS57_00697300; phosphatidylinositol N-acetylglucosaminyltransferase subunit C: NCS57_00417100; phosphatidylinositol N-acetylglucosaminyltransferase subunit Q: NCS57_00579400; phosphatidylinositol N-acetylglucosaminyltransferase subunit P: NCS57_00138000; dolichol phosphate-mannose biosynthesis regulatory protein: NCS57_00629500.
(2) (GlcNAc)1 (Ino-P)1 <=> (GlcN)1 (Ino-P)1. G00143 + H2O <=> G00144 + Acetate (R05917, EC 3.5.1.89). Catalysed by N-acetylglucosaminylphosphatidylinositol deacetylase: NCS57_00872900.
(3) (GlcN)1 (Ino-P)1 <=> (GlcN)1 (Ino(acyl)-P)1. G00144 + Palmitoyl-CoA <=> G00145 + CoA (R05918, EC 2.3.-.-). Catalysed by glucosaminylphosphatidylinositol acyltransferase: NCS57_00146600.
(4) (GlcN)1 (Ino(acyl)-P)1 <=> (GlcN)1 (Ino(acyl)-P)1 (Man)1. Dolichyl phosphate D-mannose + G00145 <=> Dolichyl phosphate + G00146 (R05919, EC 2.4.1.-). Catalysed by GPI mannosyltransferase 1 subunit M: NCS57_00164200.
(5) (GlcN)1 (Ino(acyl)-P)1 (Man)1 <=> (GlcN)1 (Ino(acyl)-P)1 (Man)2. G00146 + Dolichyl phosphate D-mannose <=> G13128 + Dolichyl phosphate (R12350, EC 2.4.1.-). Catalysed by GPI mannosyltransferase 2: NCS57_00300700.
(6) (GlcN)1 (Ino(acyl)-P)1 (Man)2 <=> (GlcN)1 (Ino(acyl)-P)1 (Man)2 (EtN)1 (P)1. G13128 + Phosphatidylethanolamine <=> G00148 + 1,2-Diacyl-sn-glycerol (R12351, EC 2.7.-.-). Catalysed by GPI ethanolamine phosphate transferase 1: NCS57_01242700.
(7) (GlcN)1 (Ino(acyl)-P)1 (Man)2 (EtN)1 (P)1 <=> (GlcN)1 (Ino(acyl)-P)1 (Man)3 (EtN)1 (P)1. Dolichyl phosphate D-mannose + G00148 <=> Dolichyl phosphate + G00149 (R05922, EC 2.4.1.-). Catalysed by GPI mannosyltransferase 3: NCS57_01030100.
(8) (GlcN)1 (Ino(acyl)-P)1 (Man)3 (EtN)1 (P)1 <=> (GlcN)1 (Ino(acyl)-P)1 (Man)3 (EtN)2 (P)2. Phosphatidylethanolamine + G00149 <=> 1,2-Diacyl-sn-glycerol + G13044 (R08107, EC 2.7.-.-). Catalysed by GPI ethanolamine phosphate transferase 2/3 subunit F: NCS57_00755700; GPI ethanolamine phosphate transferase 3 subunit O: NCS57_01025100.
(9) (GlcN)1 (Ino(acyl)-P)1 (Man)3 (EtN)2 (P)2 <=> (GlcN)1 (Ino(acyl)-P)1 (Man)3 (EtN)3 (P)3. Phosphatidylethanolamine + G13044 <=> 1,2-Diacyl-sn-glycerol + G13152 (R12702, EC 2.7.-.-). Catalysed by GPI ethanolamine phosphate transferase 2/3 subunit F: NCS57_00755700; ethanolamine phosphate transferase 2 subunit G: NCS57_00888500.

Heme biosynthesis, plants and bacteria, glutamate => heme (module M00121, partly present):
(1) L-Glutamate <=> L-Glutamyl-tRNA(Glu). tRNA(Glu) + L-Glutamate + ATP <=> L-Glutamyl-tRNA(Glu) + Diphosphate + AMP (R05578, EC 6.1.1.17). Catalysed by glutamyl-tRNA synthetase: NCS57_00875600, NCS57_01081300.
(2) L-Glutamyl-tRNA(Glu) <=> (S)-4-Amino-5-oxopentanoate. Reaction R04109. No gene is listed for this step.
(3) (S)-4-Amino-5-oxopentanoate <=> 5-Aminolevulinate. 5-Aminolevulinate <=> (S)-4-Amino-5-oxopentanoate (R02272, EC 5.4.3.8). Catalysed by glutamate-1-semialdehyde 2,1-aminomutase: NCS57_00065100.
(4) 5-Aminolevulinate <=> Porphobilinogen. Reaction R00036 (NCS57_00735800), as in step 2 of module M00868.
(5) Porphobilinogen <=> Hydroxymethylbilane. Reaction R00084 (NCS57_00829500, NCS57_00994700), as in step 3 of module M00868.
(6) Hydroxymethylbilane <=> Uroporphyrinogen III. Reaction R03165 (NCS57_00551200), as in step 4 of module M00868.
(7) Uroporphyrinogen III <=> Coproporphyrinogen III. Reaction R03197 (NCS57_00046900), as in step 5 of module M00868.
(8) Coproporphyrinogen III <=> Protoporphyrinogen IX. Reaction R03220 (NCS57_00710200), as in step 6 of module M00868.
(9) Protoporphyrinogen IX <=> Protoporphyrin. Reaction R03222 (NCS57_00055500), as in step 7 of module M00868.
(10) Protoporphyrin <=> Heme. Reaction R00310 (NCS57_01235700), as in step 8 of module M00868.

Photorespiration (module M00532, partly present):
(1) D-Ribulose 1,5-bisphosphate <=> 2-Phosphoglycolate + 3-Phospho-D-glycerate. Reaction R03140. No gene is listed for this step.
(2) 2-Phosphoglycolate <=> Glycolate. Reaction R01334. No gene is listed for this step.
(3) Glycolate + Oxygen <=> Glyoxylate + Hydrogen peroxide (R00475, EC 1.1.3.15). Catalysed by (S)-2-hydroxy-acid oxidase: NCS57_00339000, NCS57_00532500, NCS57_00794400, NCS57_01087600, NCS57_01232200.
(4) Hydrogen peroxide => Oxygen. 2 Hydrogen peroxide <=> Oxygen + 2 H2O (R00009, EC 1.11.1.6). Catalysed by catalase: NCS57_00200100, NCS57_00205100, NCS57_00618600, NCS57_00651500, NCS57_00938000, NCS57_01199700, NCS57_01309500, NCS57_01429700.
(5) From the product of step 3: Glyoxylate + L-Glutamate <=> 2-Oxoglutarate + Glycine. Glycine + 2-Oxoglutarate <=> Glyoxylate + L-Glutamate (R00372, EC 2.6.1.44). Catalysed by alanine-glyoxylate transaminase / serine-glyoxylate transaminase / serine-pyruvate transaminase: NCS57_00690800.
  Alternative to step 5: Glyoxylate <=> Glycine. L-Alanine + Glyoxylate <=> Pyruvate + Glycine (R00369, EC 2.6.1.44). Catalysed by alanine-glyoxylate transaminase / serine-glyoxylate transaminase / serine-pyruvate transaminase: NCS57_00690800.
(6) Glycine <=> L-Serine. Reaction R00945 (NCS57_00378800, NCS57_00561400, NCS57_00714800), as in step 1 of module M00141.
(7) L-Serine + Glyoxylate <=> Hydroxypyruvate + Glycine (R00588, EC 2.6.1.45). Catalysed by alanine-glyoxylate transaminase / serine-glyoxylate transaminase / serine-pyruvate transaminase: NCS57_00690800.
(8) Hydroxypyruvate <=> D-Glycerate. D-Glycerate + NAD+ <=> Hydroxypyruvate + NADH + H+ (R01388, EC 1.1.1.26). Catalysed by glyoxylate reductase: NCS57_00772000, NCS57_01022100, NCS57_01457800.
(9) D-Glycerate <=> 3-Phospho-D-glycerate. ATP + D-Glycerate <=> ADP + 3-Phospho-D-glycerate (R01514, EC 2.7.1.31). Catalysed by D-glycerate 3-kinase: NCS57_00172100, NCS57_00276400, NCS57_01215200.
(10) From the product of step 7: Glycine <=> Ammonia. Reaction R01221 (NCS57_00378600, NCS57_00549800, NCS57_00068800, NCS57_00378700, NCS57_00994600), as in step 4 of module M00621.

Adenine ribonucleotide degradation, AMP => Urate (module M00958, partly present):
(1) AMP <=> IMP. AMP + H2O <=> IMP + Ammonia (R00181, EC 3.5.4.6). Catalysed by AMP deaminase: NCS57_00045200.
(2) IMP <=> Inosine. IMP + H2O <=> Inosine + Orthophosphate (R01126, EC 3.1.3.5, 3.1.3.99, 3.1.3.-). Catalysed by 5'/3'-nucleotidase: NCS57_01456600; IMP and pyridine-specific 5'-nucleotidase: NCS57_00443400.
(3) From the substrate of step 1: AMP <=> Adenosine. AMP + H2O <=> Adenosine + Orthophosphate (R00183, EC 3.1.3.5). Catalysed by 5'/3'-nucleotidase: NCS57_01456600.
(4) Adenosine <=> Inosine. Adenosine + H2O <=> Inosine + Ammonia (R01560, EC 3.5.4.4). Catalysed by adenosine deaminase: NCS57_00472300; adenosine deaminase CECR1: NCS57_00305600, NCS57_00738800.
(5) Inosine <=> Hypoxanthine. Reaction R01863. No gene is listed for this step.
